A KEGG organism pathway
Organism: Bacillus amyloliquefaciens CC178 (Prokaryotes > Bacteria > Bacilli > Bacillus)
Projected from a reference pathway through KEGG orthologs, so not all of it need apply to this organism.
Only part of this genome's gene assignments is listed here.

Reaction sequence 1:
Step 1: L-Aspartate => 4-Phospho-L-aspartate. ATP + L-Aspartate <=> ADP + 4-Phospho-L-aspartate (R00480, EC 2.7.2.4). Catalysed by aspartate kinase: U471_26510.
Step 2: 4-Phospho-L-aspartate => L-Aspartate 4-semialdehyde. L-Aspartate 4-semialdehyde + Orthophosphate + NADP+ <=> 4-Phospho-L-aspartate + NADPH + H+ (R02291, EC 1.2.1.11). Catalysed by aspartate-semialdehyde dehydrogenase: U471_16990.
Step 3: L-Aspartate 4-semialdehyde <=> L-Homoserine. L-Homoserine + NAD+ <=> L-Aspartate 4-semialdehyde + NADH + H+ (R01773, EC 1.1.1.3). Catalysed by homoserine dehydrogenase: U471_30450. Alternatively: L-Homoserine + NADP+ <=> L-Aspartate 4-semialdehyde + NADPH + H+ (R01775, EC 1.1.1.3). Catalysed by homoserine dehydrogenase: U471_30450.
Step 4: L-Homoserine => O-Phospho-L-homoserine. ATP + L-Homoserine <=> ADP + O-Phospho-L-homoserine (R01771, EC 2.7.1.39). Catalysed by homoserine kinase: U471_30430.
Step 5: O-Phospho-L-homoserine => L-Threonine. O-Phospho-L-homoserine + H2O <=> L-Threonine + Orthophosphate (R01466, EC 4.2.3.1). Catalysed by threonine synthase: U471_30440.

Reaction sequence 2:
Step 1: Choline => Betaine aldehyde. Choline + NAD+ <=> Betaine aldehyde + NADH + H+ (R08557, EC 1.1.1.1). Catalysed by choline dehydrogenase: U471_29120. Alternatively: Choline + NADP+ <=> Betaine aldehyde + NADPH + H+ (R08558, EC 1.1.1.1). Catalysed by choline dehydrogenase: U471_29120.
Step 2: Betaine aldehyde => Betaine. Betaine aldehyde + NAD+ + H2O <=> Betaine + NADH + 2 H+ (R02565, EC 1.2.1.8). Catalysed by betaine-aldehyde dehydrogenase: U471_29130. Alternatively: Betaine aldehyde + NADP+ + H2O <=> Betaine + NADPH + 2 H+ (R02566, EC 1.2.1.8). Catalysed by betaine-aldehyde dehydrogenase: U471_29130.

Reaction sequence 3:
Step 1: 3-Phospho-D-glycerate <=> 3-Phosphonooxypyruvate. 3-Phospho-D-glycerate + NAD+ <=> 3-Phosphonooxypyruvate + NADH + H+ (R01513, EC 1.1.1.95). Catalysed by D-3-phosphoglycerate dehydrogenase / 2-oxoglutarate reductase: U471_21920.
Step 2: 3-Phosphonooxypyruvate <=> O-Phospho-L-serine. O-Phospho-L-serine + 2-Oxoglutarate <=> 3-Phosphonooxypyruvate + L-Glutamate (R04173, EC 2.6.1.52). Catalysed by phosphoserine aminotransferase: U471_10180.
Step 3: O-Phospho-L-serine => L-Serine. O-Phospho-L-serine + H2O <=> L-Serine + Orthophosphate (R00582, EC 3.1.3.3). Catalysed by phosphoserine phosphatase: U471_26990.

Reaction sequence 4:
Step 1: Glycine + Lipoylprotein <=> [Protein]-S8-aminomethyldihydrolipoyllysine + CO2 (R03425, EC 1.4.4.2). Catalysed by glycine cleavage system P protein (glycine dehydrogenase) subunit 1: U471_23670; glycine cleavage system P protein (glycine dehydrogenase) subunit 2: U471_23660.
Step 2: [Protein]-S8-aminomethyldihydrolipoyllysine + Tetrahydrofolate <=> Dihydrolipoylprotein + 5,10-Methylenetetrahydrofolate + Ammonia (R04125, EC 2.1.2.10). Catalysed by glycine cleavage system T protein (aminomethyltransferase): U471_23680.
Step 3: Dihydrolipoylprotein => Lipoylprotein. Dihydrolipoylprotein + NAD+ <=> Lipoylprotein + NADH + H+ (R03815, EC 1.8.1.4). Catalysed by dihydrolipoyl dehydrogenase: U471_23090.
Step 4: From the substrate of step 2: Glycine + Tetrahydrofolate => Ammonia + 5,10-Methylenetetrahydrofolate. Glycine + Tetrahydrofolate + NAD+ <=> 5,10-Methylenetetrahydrofolate + Ammonia + CO2 + NADH + H+ (R01221, EC 1.4.1.27). Catalysed by glycine cleavage system P protein (glycine dehydrogenase) subunit 1: U471_23670; glycine cleavage system P protein (glycine dehydrogenase) subunit 2: U471_23660; dihydrolipoyl dehydrogenase: U471_23090; glycine cleavage system T protein (aminomethyltransferase): U471_23680; glycine cleavage system H protein: U471_30980.

Further reactions:
* Glycine <=> L-Serine. 5,10-Methylenetetrahydrofolate + Glycine + H2O <=> Tetrahydrofolate + L-Serine (R00945, EC 2.1.2.1). Catalysed by glycine hydroxymethyltransferase: U471_35500.
* L-Serine => Pyruvate. L-Serine <=> Pyruvate + Ammonia (R00220, EC 4.3.1.19). Catalysed by threonine dehydratase: U471_20530.
* L-Cystathionine <=> L-Cysteine. L-Cystathionine + H2O <=> L-Cysteine + Ammonia + 2-Oxobutanoate (R01001, EC 4.4.1.1). Catalysed by cystathionine gamma-lyase / homocysteine desulfhydrase: U471_25270.
* Glycine <=> L-2-Amino-3-oxobutanoic acid. Acetyl-CoA + Glycine <=> CoA + L-2-Amino-3-oxobutanoic acid (R00371, EC 2.3.1.29). Catalysed by glycine C-acetyltransferase: U471_17250.
* L-Threonine => 2-Oxobutanoate. L-Threonine <=> 2-Oxobutanoate + Ammonia (R00996, EC 4.3.1.19). Catalysed by threonine dehydratase: U471_20530.
* L-Threonine => L-2-Amino-3-oxobutanoic acid. L-Threonine + NAD+ <=> L-2-Amino-3-oxobutanoic acid + NADH + H+ (R01465, EC 1.1.1.103). Catalysed by threonine 3-dehydrogenase: U471_17240.
* L-Serine <=> D-Serine (R00589, EC 5.1.1.10). Catalysed by amino-acid racemase: U471_05150.
* D-Serine <=> Pyruvate. D-Serine <=> Pyruvate + Ammonia (R00221, EC 4.3.1.18). Catalysed by D-serine dehydratase: U471_22630.
* L-Serine => Phosphatidylserine. CDP-diacylglycerol + L-Serine <=> CMP + Phosphatidylserine (R01800, EC 2.7.8.8). Catalysed by CDP-diacylglycerol---serine O-phosphatidyltransferase: U471_02260.
* L-Serine => L-Tryptophan. L-Serine + Indoleglycerol phosphate <=> L-Tryptophan + D-Glyceraldehyde 3-phosphate + H2O (R02722, EC 4.2.1.20). Catalysed by tryptophan synthase alpha chain: U471_21450; tryptophan synthase beta chain: U471_21460.
* D-Glycerate <=> Hydroxypyruvate. D-Glycerate + NAD+ <=> Hydroxypyruvate + NADH + H+ (R01388, EC 1.1.1.81). Catalysed by glyoxylate/hydroxypyruvate/2-ketogluconate reductase: U471_33170.
* D-Glycerate <=> Hydroxypyruvate. D-Glycerate + NADP+ <=> Hydroxypyruvate + NADPH + H+ (R01392, EC 1.1.1.79, 1.1.1.81). Catalysed by glyoxylate/hydroxypyruvate/2-ketogluconate reductase: U471_33170.
* D-Glycerate => 2-Phospho-D-glycerate. D-Glycerate + ATP <=> 2-Phospho-D-glycerate + ADP (R08572, EC 2.7.1.165). Catalysed by glycerate 2-kinase: U471_00140.
* 2-Phospho-D-glycerate <=> 3-Phospho-D-glycerate (R01518, EC 5.4.2.12). Catalysed by 2,3-bisphosphoglycerate-independent phosphoglycerate mutase: U471_32440.

Name of this pathway: Glycine, serine and threonine metabolism - Bacillus amyloliquefaciens CC178
KEGG pathway bamc00260
Class: Metabolism > Amino acid metabolism

Modules complete in this genome:
* Serine biosynthesis, glycerate-3P => serine (M00020)
* Threonine biosynthesis, aspartate => homoserine => threonine (M00018)
* Betaine biosynthesis, choline => betaine (M00555)
* Glycine cleavage system (M00621)
